One subsystem of bg11-EX_photon_e478.046-control_2h_30Context_Model (extrevaro/e-merlin), a genome-scale metabolic model of an organism or community that the file does not name: 18 reactions and 5 genes.
The model file names no subsystems; reactions are grouped by the subsystem or pathway that their identifiers have in BiGG, VMH, KEGG or MetaCyc, so a group may be only a fragment of its pathway.

- CO2 [extracellular space] <-> CO2 [periplasm]. CO2 transport via diffusion (extracellular to periplasm), no gene assigned.
- Nitrate [extracellular space] <-> Nitrate [periplasm]. Nitrate transport via diffusion (extracellular to periplasm), no gene assigned.
- Potassium [extracellular space] <-> Potassium [periplasm]. Potassium transport via diffusion (extracellular to periplasm), no gene assigned.
- Sulfate [extracellular space] <-> Sulfate [periplasm]. Sulfate transport via diffusion (extracellular to periplasm), encoded by SGL_RS15380.
- Phosphate [extracellular space] <-> Phosphate [periplasm]. Phosphate transport via diffusion (extracellular to periplasm), no gene assigned.
- Molybdate [extracellular space] <-> Molybdate [periplasm]. Molybdate transport via diffusion (extracellular to periplasm), no gene assigned.
- Iron (Fe3+) [extracellular space] <-> Iron (Fe3+) [periplasm]. Iron (III) transport via diffusion (extracellular to periplasm), no gene assigned.
- Fe2+ [extracellular space] <-> Fe2+ [periplasm]. Iron (II) transport via diffusion (extracellular to periplasm), encoded by SGL_RS05125.
- Sodium [extracellular space] <-> Sodium [periplasm]. Sodium transport via diffusion (extracellular to periplasm), no gene assigned.
- Manganese [extracellular space] <-> Manganese [periplasm]. Manganese (Mn+2) transport via diffusion (extracellular to periplasm), no gene assigned.
- Magnesium [extracellular space] <-> Magnesium [periplasm]. Magnesium (Mg+2) transport via diffusion (extracellular to periplasm), encoded by SGL_RS16275 or SGL_RS16695.
- O2 [extracellular space] <-> O2 [periplasm]. Oxygen transport via diffusion (extracellular to periplasm), no gene assigned.
- H2O [extracellular space] <-> H2O [periplasm]. H2O transport via diffusion (extracellular to periplasm), no gene assigned.
- Copper [extracellular space] <-> Copper [periplasm]. Copper (Cu+2) transport via diffusion (extracellular to periplasm), no gene assigned.
- Zinc [extracellular space] <-> Zinc [periplasm]. Zinc (Zn+2) transport via diffusion (extracellular to periplasm), no gene assigned.
- Co2+ [extracellular space] <-> Co2+ [periplasm]. Cobalt (Co+2) transport via diffusion (extracellular to periplasm), no gene assigned.
- Calcium [extracellular space] <-> Calcium [periplasm]. Calcium (Ca+2) transport via diffusion (extracellular to periplasm) (EC 3.6.3.8), encoded by SGL_RS10015.
- H+ [extracellular space] <-> H+ [periplasm]. Proton transport via diffusion (extracellular to periplasm), no gene assigned.

Subsystem: Transport, Outer Membrane Porin